Sulfur metabolism in Acinetobacter baumannii AB TG2028
Subsystem of AGORA2 Acinetobacter baumannii AB TG2028, a genome-scale metabolic model of Acinetobacter baumannii AB TG2028, version 2.01. It holds 8 reactions and 10 genes.

1. Adenosine phosphosulfate reductase (Menaquinol) (APSRmq), EC 1.8.4.8
   Menaquinol 8 + Phosphoadenosine phosphosulfate => 2 proton + Menaquinone 8 + adenosine 3,5-bismonophosphate(4-) + Sulfite  (cytosol)
   Genes: 1221278.3.431_12.peg

2. AMP,sulfite:(FAD) oxidoreductase (AMPSO3OX), EC 1.8.99.2
   AMP + Flavin adenine dinucleotide oxidized + 2 proton + Sulfite <=> 5-adenylyl sulfate(2-) + Flavin adenine dinucleotide reduced  (cytosol)
   Genes: B775_RS0109535 and B775_RS0109540

3. sulfite reductase (NADPH2) (SULRi), EC 1.8.1.2
   5 proton + 3 Nicotinamide adenine dinucleotide phosphate - reduced + Sulfite => 3 Water + Hydrogen sulfide + 3 Nicotinamide adenine dinucleotide phosphate  (cytosol)
   Genes: 1221278.3.503_14.peg

4. Sulfate adenyltransferase (SADT2), EC 2.7.7.4
   ATP + GTP + Water + sulfate => 5-adenylyl sulfate(2-) + GDP + hydrogenphosphate + Diphosphate  (cytosol)
   Genes: B775_RS0115200 and B775_RS0115195

5. Taurine dioxygenase (TAUDO), EC 1.14.11.17
   2-Oxoglutarate + O2 + Taurine => Aminoacetaldehyde + Carbon dioxide + proton + Sulfite + Succinate  (cytosol)
   Genes: B775_RS0103475

6. FMN-dependent monooxygenase taurine (TFMO2)
   Reduced FMN + O2 + Taurine => Aminoacetaldehyde + FMN + Water + proton + Sulfite  (cytosol)
   Genes: B775_RS0106545

7. AMP,sulfite:thioredoxin-disulfide oxidoreductase(adenosine-5-phosphosulfate-forming) (PAAMOR), EC 1.8.4.10
   Water + Phosphoadenosine phosphosulfate + Reduced thioredoxin => AMP + 2 proton + hydrogenphosphate + Sulfite + Oxidized thioredoxin  (cytosol)
   Genes: B775_RS0102300 and B775_RS0102300

8. Thioredoxin reductase (EC 1.8.1.9) (TRDRr)
   proton + Nicotinamide adenine dinucleotide phosphate - reduced + Oxidized thioredoxin <=> Nicotinamide adenine dinucleotide phosphate + Reduced thioredoxin  (cytosol)
   Genes: B775_RS0100135

Genes: B775_RS0109535, B775_RS0109540, 1221278.3.431_12.peg, B775_RS0102300, B775_RS0115200, B775_RS0115195, 1221278.3.503_14.peg, B775_RS0103475, B775_RS0106545, B775_RS0100135